Histidine metabolism in Saccharomyces cerevisiae S288C
Subsystem of Model Exported from COBRA Toolbox (hongzhonglu/yeast_GEM_multi_omics_analysis), a genome-scale metabolic model of Saccharomyces cerevisiae S288C. It holds 11 reactions and 8 genes.

- ATP + PRPP → 5-phosphoribosyl-ATP + diphosphate in the cytoplasm. ATP phosphoribosyltransferase, encoded by HIS1.
- 5-phosphoribosyl-ATP + H2O → 1-(5-phosphoribosyl)-5'-AMP + diphosphate + H+ in the cytoplasm. phosphoribosyl-ATP pyrophosphatase, encoded by HIS4.
- 1-(5-phosphoribosyl)-5'-AMP + H2O → 1-(5-phospho-D-ribosyl)-5-[(5-phospho-D-ribosylamino)methylideneamino]imidazole-4-carboxamide in the cytoplasm. phosphoribosyl-AMP cyclohydrolase, encoded by HIS4.
- 1-(5-phospho-D-ribosyl)-5-[(5-phospho-D-ribosylamino)methylideneamino]imidazole-4-carboxamide → 5-[(5-phospho-1-deoxy-D-ribulos-1-ylamino)methylideneamino]-1-(5-phospho-D-ribosyl)imidazole-4-carboxamide in the cytoplasm. 1-(5-phosphoribosyl)-5-[(5-phosphoribosylamino)methylideneamino)imidazole-4-carboxamide isomerase, encoded by HIS6.
- 5-[(5-phospho-1-deoxy-D-ribulos-1-ylamino)methylideneamino]-1-(5-phospho-D-ribosyl)imidazole-4-carboxamide + L-glutamine → AICAR + D-erythro-1-(imidazol-4-yl)glycerol 3-phosphate + H+ + L-glutamate in the cytoplasm. Imidazole-glycerol-3-phosphate synthase, encoded by HIS7.
- D-erythro-1-(imidazol-4-yl)glycerol 3-phosphate → 3-(imidazol-4-yl)-2-oxopropyl dihydrogen phosphate + H2O in the cytoplasm. imidazoleglycerol-phosphate dehydratase, encoded by HIS3.
- 3-(imidazol-4-yl)-2-oxopropyl dihydrogen phosphate + L-glutamate → 2-oxoglutarate + L-histidinol phosphate in the cytoplasm. histidinol-phosphate transaminase, encoded by HIS5.
- H2O + L-histidinol phosphate → L-histidinol + phosphate in the cytoplasm. histidinol-phosphatase, encoded by HIS2.
- H2O + L-histidinol + 2 NAD → 3 H+ + L-histidine + 2 NADH in the cytoplasm. histidinol dehydrogenase, encoded by HIS4.
- L-histidine + S-adenosyl-L-methionine → H+ + N(pros)-methyl-L-histidine + S-adenosyl-L-homocysteine in the cytoplasm. hnRNP arginine N-methyltransferase, encoded by HMT1. MetaNetX ID curated (PR #220)
- H2O + raffinose → D-fructose + melibiose in the cytoplasm. raffinose invertase, no gene assigned. model.S(612,2007) curated (PR #222)

Genes: HIS6, HIS1, HIS4, HIS2, HIS5, HMT1, HIS7, HIS3